filtered-Reactions.tbl (DriesClose/Validation-PaRMMoSaHN): L-threonine degradation I
Organism: an organism or community that the file does not name
4 reactions and 6 genes.

1. L-serine ammonia-lyase (rxn00165_c0), EC 4.3.1.19, 4.2.1.16
   L-Serine -> Pyruvate + NH3  (cytosol)
   Genes: EABAIN_04440 and EABAIN_04445
   KEGG R00220, R00223; MetaNetX MNXR104339

2. propanoyl-CoA:phosphate propanoyltransferase (rxn00670_c0), EC 2.3.1.222
   Phosphate + Propionyl-CoA <-> CoA + Propionyl phosphate  (cytosol)
   Genes: EABAIN_08950
   KEGG R00921; MetaNetX MNXR102416

3. L-threonine ammonia-lyase (2-oxobutanoate-forming) (rxn00737_c0), EC 4.3.1.19, 4.2.1.16
   L-Threonine -> NH3 + 2-Oxobutyrate  (cytosol)
   Genes: EABAIN_06490
   KEGG R00996; MetaNetX MNXR104714

4. ATP:branched-chain-fatty-acid 1-phosphotransferase (rxn02812_c0), EC 2.7.2.7, 2.7.2.1, 2.7.2.15, 2.7.2.14
   H+ + ATP + Isobutyrate <-> ADP + 2-Methylpropionyl phosphate  (cytosol)
   Genes: EABAIN_11190 or EABAIN_11195
   KEGG R04002; MetaNetX MNXR108581

Genes: EABAIN_04440, EABAIN_04445, EABAIN_08950, EABAIN_06490, EABAIN_11190, EABAIN_11195